One subsystem of KBase model GCF_000237145.1, a genome-scale metabolic model of Actinoplanes sp. SE50/110: 4 reactions and 7 genes.
The model file names no subsystems; reactions are grouped by the subsystem or pathway that their identifiers have in BiGG, VMH, KEGG or MetaCyc, so a group may be only a fragment of its pathway.

- APS + trdrd → AMP + H+ + Sulfite + trdox in the cytosol. AMP,sulfite:thioredoxin-disulfide oxidoreductase(adenosine-5'-phosphosulfate-forming) (EC 1.8.4.10), encoded by ACPL_RS36945. KEGG R07176.
- 3 H2O + 3 NADP + H2S ⇌ 3 NADPH + 3 H+ + Sulfite in the cytosol. hydrogen-sulfide:NADP+ oxidoreductase (EC 1.8.1.2, 1.8.2.2), encoded by ACPL_RS42520. KEGG R00858.
- 3-phosphoadenylylsulfate + trdrd → Adenosine 3-5-bisphosphate + H+ + Sulfite + trdox in the cytosol. adenosine 3',5'-bisphosphate,sulfite:oxidized-thioredoxin oxidoreductase (3'-phosphoadenosine-5'-phosphosulfate -forming) (EC 1.8.4.8), encoded by ACPL_RS36945. KEGG R02021.
- O2 + FMNH2 + methanesulfonate → H2O + FMN + Formaldehyde + H+ + Sulfite in the cytosol. FMNH2-dependent monooxygenase (methanesulfonate) (EC 1.14.14.34), encoded by ACPL_RS13160 and ACPL_RS12165 and ACPL_RS10940 and ACPL_RS15235 and ACPL_RS13320.

Genes: ACPL_RS36945, ACPL_RS13160, ACPL_RS12165, ACPL_RS10940, ACPL_RS15235, ACPL_RS13320, ACPL_RS42520

Subsystem: Sulfur metabolism